PlantCoreMetabolism v2.0.0 (cropsinsilico/tissue-specific-FBA-models): ornithinebiosynthesis
Organism: an organism or community that the file does not name
3 reactions.

reaction | equation | compartment | EC | gene rule | PMID
ACETYLGLUTKIN-RXN:Acetylglutamate kinase | 0.1 aATP + 0.9 ATP + 0.1 H+ + ACETYL-GLU => 0.2 aADP + 0.8 ADP + N-ACETYL-GLUTAMYL-P | plastid | 2.7.2.8 | - | -
N-ACETYLGLUTPREDUCT-RXN:N-acetyl-γ-glutamyl-phosphate reductase | NADPH + N-ACETYL-GLUTAMYL-P + H+ => CPD-469 + NADP + Pi | plastid | 1.2.1.38 | - | -
ACETYLORNTRANSAM-RXN:Acetylornithine aminotransferase | L-Glutamate + CPD-469 => N-ALPHA-ACETYLORNITHINE + 2-KETOGLUTARATE | plastid | 2.6.1.11 | - | -